Metabolic pathways - Delftia sp. HK171 (part 7 of 8)
KEGG pathway dhk01100
Organism: Delftia sp. HK171 (Prokaryotes > Bacteria > Betaproteobacteria > Delftia)
Projected from a reference pathway through KEGG orthologs, so not all of it need apply to this organism.

## Further reactions
* CMP <=> Cytidine. CMP + H2O <=> Cytidine + Orthophosphate (R00511, EC 3.1.3.5). Catalysed by 5'-nucleotidase: BO996_26680; 5'/3'-nucleotidase: BO996_23145; 5'-nucleotidase / UDP-sugar diphosphatase: BO996_26785.
* Uracil <=> Cytosine. Cytosine + H2O <=> Uracil + Ammonia (R00974, EC 3.5.4.1). Catalysed by cytosine/creatinine deaminase: BO996_22970.
* Cytidine <=> Cytosine. Cytidine + Orthophosphate <=> Cytosine + alpha-D-Ribose 1-phosphate (R02296, EC 2.4.2.2). Catalysed by purine/pyrimidine-nucleoside phosphorylase: BO996_21775.
* dCTP <=> dCMP. dCTP + H2O <=> dCMP + Diphosphate (R01668, EC 3.6.1.12). Catalysed by dCTP diphosphatase: BO996_13880.
* dCTP <=> dUTP. dCTP + H2O <=> dUTP + Ammonia (R02325, EC 3.5.4.13). Catalysed by dCTP deaminase: BO996_09990.
* dUDP <=> dUMP. ATP + dUMP <=> ADP + dUDP (R02098, EC 2.7.4.9). Catalysed by dTMP kinase: BO996_15535.
* L-Pipecolate <=> Delta1-Piperideine-2-carboxylate. L-Pipecolate + NAD+ <=> Delta1-Piperideine-2-carboxylate + NADH + H+ (R02201, EC 1.5.1.1). Catalysed by 1-piperideine-2-carboxylate/1-pyrroline-2-carboxylate reductase [NAD(P)H]: BO996_10010.
* L-Serine <=> D-Serine (R00589, EC 5.1.1.10). Catalysed by amino-acid racemase: BO996_20365.
* L-Serine <=> Dehydroalanine. L-Serine <=> Dehydroalanine + H2O (R00590, EC 4.3.1.17). Catalysed by L-serine/L-threonine ammonia-lyase: BO996_16210.
* L-Serine <=> 5,10-Methylenetetrahydromethanopterin. L-Serine + 5,6,7,8-Tetrahydromethanopterin <=> 5,10-Methylenetetrahydromethanopterin + Glycine + H2O (R09099, EC 2.1.2.1). Catalysed by glycine hydroxymethyltransferase: glyA, BO996_16890.
* D-Glycerate <=> 2-Hydroxy-3-oxopropanoate. D-Glycerate + NAD+ <=> 2-Hydroxy-3-oxopropanoate + NADH + H+ (R01745, EC 1.1.1.60). Catalysed by 2-hydroxy-3-oxopropionate reductase: BO996_09860.
* D-Glycerate <=> 2-Hydroxy-3-oxopropanoate. D-Glycerate + NADP+ <=> 2-Hydroxy-3-oxopropanoate + NADPH + H+ (R01747, EC 1.1.1.60). Catalysed by 2-hydroxy-3-oxopropionate reductase: BO996_09860.
* N-Acetyl-D-glucosamine <=> N-Acetyl-alpha-D-glucosamine 1-phosphate. N-Acetyl-D-glucosamine + ATP <=> N-Acetyl-alpha-D-glucosamine 1-phosphate + ADP (R08968, EC 2.7.1.162, 2.7.1.-). Catalysed by N-acetylmuramate 1-kinase: BO996_03105.
* Chitobiose <=> N-Acetyl-D-glucosamine. Chitobiose + H2O <=> 2 N-Acetyl-D-glucosamine (R00022, EC 3.2.1.52). Catalysed by beta-N-acetylhexosaminidase: BO996_24280.
* Uroporphyrinogen I <=> Coproporphyrinogen I. Uroporphyrinogen I <=> Coproporphyrinogen I + 4 CO2 (R04972, EC 4.1.1.37). Catalysed by uroporphyrinogen decarboxylase: BO996_00430.
* Protoporphyrin <=> Magnesium protoporphyrin. ATP + Protoporphyrin + Magnesium cation + H2O <=> ADP + Orthophosphate + Magnesium protoporphyrin + 2 H+ (R03877, EC 6.6.1.1). Catalysed by magnesium chelatase subunit I: BO996_26885.
* Heme <=> Heme O. Heme + H2O + trans,trans-Farnesyl diphosphate <=> Heme O + Diphosphate (R07411, EC 2.5.1.141). Catalysed by heme o synthase: BO996_18640.
* Heme O <=> Heme A. Heme O + H2O + 2 Acceptor <=> Heme A + 2 Reduced acceptor (R07412, EC 1.17.99.9). Catalysed by heme a synthase: BO996_18645.
* L-Proline <=> 1-Pyrroline-2-carboxylate. L-Proline + NAD+ <=> 1-Pyrroline-2-carboxylate + NADH + H+ (R01246, EC 1.5.1.1). Catalysed by 1-piperideine-2-carboxylate/1-pyrroline-2-carboxylate reductase [NAD(P)H]: BO996_10010.
* L-Proline <=> 1-Pyrroline-2-carboxylate. L-Proline + NADP+ <=> 1-Pyrroline-2-carboxylate + NADPH + H+ (R01249, EC 1.5.1.1). Catalysed by 1-piperideine-2-carboxylate/1-pyrroline-2-carboxylate reductase [NAD(P)H]: BO996_10010.
* L-Proline <=> Hydroxyproline. L-Proline + 2-Oxoglutarate + Oxygen <=> Hydroxyproline + Succinate + CO2 (R01252, EC 1.14.11.2). Catalysed by prolyl 4-hydroxylase: BO996_24425.
* Hydroxyproline <=> L-1-Pyrroline-3-hydroxy-5-carboxylate. Hydroxyproline + NAD+ <=> L-1-Pyrroline-3-hydroxy-5-carboxylate + NADH + H+ (R03291, EC 1.5.1.2). Catalysed by pyrroline-5-carboxylate reductase: BO996_05170.
* Hydroxyproline <=> L-1-Pyrroline-3-hydroxy-5-carboxylate. Hydroxyproline + NADP+ <=> L-1-Pyrroline-3-hydroxy-5-carboxylate + NADPH + H+ (R03293, EC 1.5.1.2). Catalysed by pyrroline-5-carboxylate reductase: BO996_05170.
* UMP <=> UTP. UTP + H2O <=> UMP + Diphosphate (R00662, EC 3.6.1.-). Catalysed by nucleoside triphosphate pyrophosphatase: BO996_15955; UTP pyrophosphatase: BO996_12585.
* UMP <=> Uridine. UMP + H2O <=> Uridine + Orthophosphate (R00963, EC 3.1.3.5). Catalysed by 5'-nucleotidase: BO996_26680; 5'/3'-nucleotidase: BO996_23145; 5'-nucleotidase / UDP-sugar diphosphatase: BO996_26785.
* UMP <=> Uracil. UMP + Diphosphate <=> Uracil + 5-Phospho-alpha-D-ribose 1-diphosphate (R00966, EC 2.4.2.9). Catalysed by uracil phosphoribosyltransferase: BO996_15915; pyrimidine operon attenuation protein / uracil phosphoribosyltransferase: BO996_07920.
* Riboflavin <=> FMN. FMN + H2O <=> Riboflavin + Orthophosphate (R00548, EC 3.1.3.102). Catalysed by FMN hydrolase / 5-amino-6-(5-phospho-D-ribitylamino)uracil phosphatase: BO996_12075.
* Thiamin diphosphate <=> Thiamin triphosphate. Thiamin diphosphate + ADP <=> Thiamin triphosphate + AMP (R11319, EC 2.7.4.3). Catalysed by adenylate kinase: BO996_16105.
* Inositol 1-phosphate <=> myo-Inositol. Inositol 1-phosphate + H2O <=> myo-Inositol + Orthophosphate (R01185, EC 3.1.3.25). Catalysed by myo-inositol-1(or 4)-monophosphatase: BO996_10740.
* 5-Deoxy-D-glucuronate <=> 2-Deoxy-5-keto-D-gluconic acid (R08503, EC 5.3.1.30). Catalysed by 5-deoxy-glucuronate isomerase: BO996_05000.
* Menaquinone <=> Menaquinol. Menaquinone + H+ + NADH <=> Menaquinol + NAD+ (R02964, EC 1.6.5.2). Catalysed by NAD(P)H dehydrogenase (quinone): BO996_03080; NAD(P)H dehydrogenase (quinone): BO996_18535.
* 4-Hydroxybenzoate <=> 4-Hydroxybenzaldehyde. 4-Hydroxybenzaldehyde + NAD+ + H2O <=> 4-Hydroxybenzoate + NADH + H+ (R01293, EC 1.2.1.28). Catalysed by benzaldehyde dehydrogenase (NAD): BO996_23480.
* 3,4-Dihydroxybenzoate <=> 4-Carboxy-2-hydroxymuconate semialdehyde. 3,4-Dihydroxybenzoate + Oxygen <=> 4-Carboxy-2-hydroxymuconate semialdehyde (R01632, EC 1.13.11.8). Catalysed by protocatechuate 4,5-dioxygenase, alpha chain: BO996_04635, BO996_17340, BO996_20105; protocatechuate 4,5-dioxygenase, beta chain: BO996_04630, BO996_17335, BO996_20100.
* 4-Hydroxybenzoate <=> 3,4-Dihydroxybenzoate. 4-Hydroxybenzoate + Oxygen + NADPH + H+ <=> 3,4-Dihydroxybenzoate + NADP+ + H2O (R01298, EC 1.14.13.2). Catalysed by p-hydroxybenzoate 3-monooxygenase: BO996_19555.
* 2-Polyprenyl-6-methoxy-1,4-benzoquinone <=> 2-Polyprenyl-3-methyl-6-methoxy-1,4-benzoquinone. 2-Polyprenyl-6-methoxy-1,4-benzoquinone + S-Adenosyl-L-methionine <=> 2-Polyprenyl-3-methyl-6-methoxy-1,4-benzoquinone + S-Adenosyl-L-homocysteine (R08774). Catalysed by demethylmenaquinone methyltransferase / 2-methoxy-6-polyprenyl-1,4-benzoquinol methylase: BO996_25420.
* 2-Polyprenyl-3-methyl-6-methoxy-1,4-benzoquinone <=> 2-Polyprenyl-3-methyl-5-hydroxy-6-methoxy-1,4-benzoquinone. 2-Polyprenyl-3-methyl-6-methoxy-1,4-benzoquinone + Reduced acceptor + Oxygen <=> 2-Polyprenyl-3-methyl-5-hydroxy-6-methoxy-1,4-benzoquinone + Acceptor + H2O (R08775, EC 1.14.13.-). Catalysed by 3-demethoxyubiquinol 3-hydroxylase: BO996_26575.
* Links Ubiquinol and Ubiquinone. 2 Ubiquinol + Oxygen + 4 H+ <=> 2 Ubiquinone + 2 H2O + 4 H+ (R11325, EC 7.1.1.7). Catalysed by cytochrome bd ubiquinol oxidase subunit I: BO996_11200; cytochrome bd ubiquinol oxidase subunit II: BO996_11205.
* Links Ubiquinol and Ubiquinone. 2 Ubiquinol + Oxygen + 8 H+ <=> 2 Ubiquinone + 2 H2O + 8 H+ (R11335, EC 7.1.1.3). Catalysed by cytochrome o ubiquinol oxidase subunit II: BO996_18605; cytochrome o ubiquinol oxidase subunit I: BO996_18610.
* meso-2,6-Diaminoheptanedioate <=> UDP-N-acetylmuramoyl-L-alanyl-gamma-D-glutamyl-meso-2,6-diaminopimelate. ATP + UDP-N-acetylmuramoyl-L-alanyl-D-glutamate + meso-2,6-Diaminoheptanedioate <=> ADP + Orthophosphate + UDP-N-acetylmuramoyl-L-alanyl-gamma-D-glutamyl-meso-2,6-diaminopimelate (R02788, EC 6.3.2.13). Catalysed by UDP-N-acetylmuramoyl-L-alanyl-D-glutamate--2,6-diaminopimelate ligase: BO996_07375.
* UDP-N-acetylmuramoyl-L-alanyl-gamma-D-glutamyl-meso-2,6-diaminopimelate <=> UDP-N-acetylmuramoyl-L-alanyl-D-glutamyl-6-carboxy-L-lysyl-D-alanyl-D-alanine. ATP + UDP-N-acetylmuramoyl-L-alanyl-gamma-D-glutamyl-meso-2,6-diaminopimelate + D-Alanyl-D-alanine <=> ADP + Orthophosphate + UDP-N-acetylmuramoyl-L-alanyl-D-glutamyl-6-carboxy-L-lysyl-D-alanyl-D-alanine (R04617, EC 6.3.2.10). Catalysed by UDP-N-acetylmuramoyl-tripeptide--D-alanyl-D-alanine ligase: BO996_07380.
* UDP-N-acetylmuramoyl-L-alanyl-D-glutamyl-6-carboxy-L-lysyl-D-alanyl-D-alanine <=> Undecaprenyl-diphospho-N-acetylmuramoyl-L-alanyl-D-glutamyl-meso-2,6-diaminopimeloyl-D-alanyl-D-alanine. UDP-N-acetylmuramoyl-L-alanyl-D-glutamyl-6-carboxy-L-lysyl-D-alanyl-D-alanine + di-trans,poly-cis-Undecaprenyl phosphate <=> UMP + Undecaprenyl-diphospho-N-acetylmuramoyl-L-alanyl-D-glutamyl-meso-2,6-diaminopimeloyl-D-alanyl-D-alanine (R05630, EC 2.7.8.13). Catalysed by phospho-N-acetylmuramoyl-pentapeptide-transferase: BO996_07385.
* Undecaprenyl-diphospho-N-acetylmuramoyl-L-alanyl-D-glutamyl-meso-2,6-diaminopimeloyl-D-alanyl-D-alanine <=> Undecaprenyl-diphospho-N-acetylmuramoyl-(N-acetylglucosamine)-L-alanyl-D-glutamyl-meso-2,6-diaminopimeloyl-D-alanyl-D-alanine. Undecaprenyl-diphospho-N-acetylmuramoyl-L-alanyl-D-glutamyl-meso-2,6-diaminopimeloyl-D-alanyl-D-alanine + UDP-N-acetyl-alpha-D-glucosamine <=> Undecaprenyl-diphospho-N-acetylmuramoyl-(N-acetylglucosamine)-L-alanyl-D-glutamyl-meso-2,6-diaminopimeloyl-D-alanyl-D-alanine + UDP (R05032, EC 2.4.1.227). Catalysed by UDP-N-acetylglucosamine--N-acetylmuramyl-(pentapeptide) pyrophosphoryl-undecaprenol N-acetylglucosamine transferase: BO996_07400.
* UDP-glucose <=> alpha,alpha'-Trehalose 6-phosphate. UDP-glucose + alpha-D-Glucose 6-phosphate <=> UDP + alpha,alpha'-Trehalose 6-phosphate (R02737, EC 2.4.1.15). Catalysed by trehalose 6-phosphate synthase: BO996_27565.
* alpha,alpha'-Trehalose 6-phosphate <=> alpha,alpha-Trehalose. alpha,alpha'-Trehalose 6-phosphate + H2O <=> alpha,alpha-Trehalose + Orthophosphate (R02778, EC 3.1.3.12). Catalysed by trehalose 6-phosphate phosphatase: BO996_27560.
* D-Glucuronolactone <=> D-Glucarate. D-Glucuronolactone + NAD+ + 2 H2O <=> D-Glucarate + NADH + H+ (R02957, EC 1.2.1.3). Catalysed by aldehyde dehydrogenase (NAD+): BO996_01315, BO996_22350.
* D-Glucarate <=> 5-Dehydro-4-deoxy-D-glucarate. D-Glucarate <=> 5-Dehydro-4-deoxy-D-glucarate + H2O (R02752, EC 4.2.1.40). Catalysed by glucarate dehydratase: BO996_01695, gudD (BO996_01725).
* 5-Dehydro-4-deoxy-D-glucarate <=> 2,5-Dioxopentanoate. 5-Dehydro-4-deoxy-D-glucarate <=> 2,5-Dioxopentanoate + H2O + CO2 (R02279, EC 4.2.1.41). Catalysed by 5-dehydro-4-deoxyglucarate dehydratase: BO996_01710.
* 2,5-Dioxopentanoate <=> 2-Oxoglutarate. 2,5-Dioxopentanoate + NAD+ + H2O <=> 2-Oxoglutarate + NADH + H+ (R11768, EC 1.2.1.-). Catalysed by alpha-ketoglutaric semialdehyde dehydrogenase: BO996_01730.
* D-Glucarate <=> 2-Dehydro-3-deoxy-D-glucarate. D-Glucarate <=> 2-Dehydro-3-deoxy-D-glucarate + H2O (R08056, EC 4.2.1.40). Catalysed by glucarate dehydratase: BO996_01695, gudD.
* L-Lyxonate <=> 2-Dehydro-3-deoxy-L-arabinonate. L-Lyxonate <=> 2-Dehydro-3-deoxy-L-arabinonate + H2O (R12761, EC 4.2.1.176). Catalysed by L-lyxonate dehydratase: BO996_22905.
* 2-Dehydro-3-deoxy-L-arabinonate <=> 2,5-Dioxopentanoate. 2-Dehydro-3-deoxy-L-arabinonate <=> 2,5-Dioxopentanoate + H2O (R02278, EC 4.2.1.43). Catalysed by 2-keto-3-deoxy-L-arabinonate dehydratase: BO996_22910.
* O-Succinyl-L-homoserine <=> L-Homocysteine. O-Succinyl-L-homoserine + Hydrogen sulfide <=> L-Homocysteine + Succinate (R01288, EC 2.5.1.-). Catalysed by O-succinylhomoserine sulfhydrylase: BO996_21740.
* Indole-3-acetaldehyde <=> Indole-3-acetate. Indole-3-acetaldehyde + NAD+ + H2O <=> Indole-3-acetate + NADH + H+ (R02678, EC 1.2.1.3). Catalysed by aldehyde dehydrogenase (NAD+): BO996_01315, BO996_22350.
* (Indol-3-yl)acetamide <=> Indole-3-acetate. (Indol-3-yl)acetamide + H2O <=> Indole-3-acetate + Ammonia (R03096, EC 3.5.1.4, 3.5.1.-). Catalysed by amidase: BO996_13050, amiE, BO996_24620; indoleacetamide hydrolase: BO996_07990.
* Benzoyl-CoA <=> Benzoate. ATP + Benzoate + CoA <=> AMP + Diphosphate + Benzoyl-CoA (R01422, EC 6.2.1.25). Catalysed by benzoate-CoA ligase: BO996_02615.
* 4-Hydroxybenzoyl-CoA <=> 4-Hydroxybenzoate. 4-Hydroxybenzoyl-CoA + H2O <=> 4-Hydroxybenzoate + CoA (R01301, EC 3.1.2.23). Catalysed by 4-hydroxybenzoyl-CoA thioesterase: BO996_20210.
* Phenylacetyl-CoA <=> Phenylacetic acid. Phenylacetyl-CoA + H2O <=> Phenylacetic acid + CoA (R09840, EC 3.1.2.-). Catalysed by acyl-CoA thioesterase: BO996_00415.
* 3-Oxoadipyl-CoA <=> 3-Oxoadipate. Succinyl-CoA + 3-Oxoadipate <=> Succinate + 3-Oxoadipyl-CoA (R02990, EC 2.8.3.6). Catalysed by 3-oxoadipate CoA-transferase, alpha subunit: BO996_25895; 3-oxoadipate CoA-transferase, beta subunit: BO996_25900.
* 3,4-Dihydroxyphenylacetaldehyde <=> 3,4-Dihydroxyphenylacetate. 3,4-Dihydroxyphenylacetaldehyde + NAD+ + H2O <=> 3,4-Dihydroxyphenylacetate + NADH + H+ (R03300, EC 1.2.1.39). Catalysed by phenylacetaldehyde dehydrogenase: BO996_15345.
* L-Formylkynurenine <=> Formylanthranilate. L-Formylkynurenine + H2O <=> Formylanthranilate + L-Alanine (R03936, EC 3.7.1.3). Catalysed by kynureninase: BO996_10070.
* Formylanthranilate <=> Anthranilate. Formylanthranilate + H2O <=> Formate + Anthranilate (R00988, EC 3.5.1.9). Catalysed by arylformamidase: BO996_20305; arylformamidase: BO996_10075.
* Anthranilate <=> L-Kynurenine. L-Kynurenine + H2O <=> Anthranilate + L-Alanine (R00987, EC 3.7.1.3). Catalysed by kynureninase: BO996_10070.
* 3-Hydroxyanthranilate <=> Cinnavalininate. 2 3-Hydroxyanthranilate + 4 Oxygen <=> Cinnavalininate + 2 Superoxide + 2 Hydrogen peroxide + 2 H+ (R02670, EC 1.11.1.6). Catalysed by catalase: BO996_19040, BO996_19475.
* Nicotinate D-ribonucleotide <=> Nicotinate. Nicotinate D-ribonucleotide + Diphosphate + ADP + Orthophosphate <=> Nicotinate + 5-Phospho-alpha-D-ribose 1-diphosphate + ATP + H2O + H+ (R01724, EC 6.3.4.21). Catalysed by nicotinate phosphoribosyltransferase: BO996_21540, BO996_26160.
* Nicotinate D-ribonucleotide <=> Nicotinate D-ribonucleoside. Nicotinate D-ribonucleotide + H2O <=> Nicotinate D-ribonucleoside + Orthophosphate (R03346, EC 3.1.3.5). Catalysed by 5'-nucleotidase: BO996_26680; 5'/3'-nucleotidase: BO996_23145; 5'-nucleotidase / UDP-sugar diphosphatase: BO996_26785.
* NAD+ <=> NADP+. ATP + NAD+ <=> ADP + NADP+ (R00104, EC 2.7.1.23). Catalysed by NAD+ kinase: BO996_25215.
* NAD+ <=> Nicotinamide. NAD+ + Histone N6-acetyl-L-lysine + H2O <=> Nicotinamide + Histone-L-lysine + O-Acetyl-ADP-ribose + H+ (R10633, EC 2.3.1.286). Catalysed by NAD-dependent protein deacetylase/lipoamidase: BO996_18410.
* NAD+ <=> Nicotinamide. NAD+ + Protein N6-acetyl-L-lysine + H2O <=> Nicotinamide + Protein lysine + O-Acetyl-ADP-ribose + H+ (R10634, EC 2.3.1.286). Catalysed by NAD-dependent protein deacetylase/lipoamidase: BO996_18410.
* NAD+ <=> NADP+. NADPH + NAD+ + H+ <=> NADP+ + NADH + H+ (R13176, EC 7.1.1.1). Catalysed by proton-translocating NAD(P)+ transhydrogenase subunit alpha: BO996_01270, BO996_01275; proton-translocating NAD(P)+ transhydrogenase subunit beta: BO996_01265.
* dGDP <=> dGTP. dGTP + Pyruvate <=> dGDP + Phosphoenolpyruvate (R01858, EC 2.7.1.40). Catalysed by pyruvate kinase: BO996_04710.
* dGDP <=> dGMP. ATP + dGMP <=> ADP + dGDP (R02090, EC 2.7.4.8). Catalysed by guanylate kinase: BO996_09400.
* dCDP <=> dCMP. dCDP + H2O <=> dCMP + Orthophosphate (R01667, EC 3.6.1.12). Catalysed by dCTP diphosphatase: BO996_13880.
* L-Alanine <=> L-Aspartate. L-Aspartate <=> L-Alanine + CO2 (R00397, EC 4.1.1.12). Catalysed by aspartate 4-decarboxylase: BO996_17860.
* L-Alanine <=> D-Alanine (R00401, EC 5.1.1.1). Catalysed by alanine racemase: BO996_01420.
* Formate <=> CO2. Formate + NAD+ <=> H+ + CO2 + NADH (R00519, EC 1.17.1.9). Catalysed by formate dehydrogenase major subunit: BO996_08810, BO996_15770, BO996_15775; formate dehydrogenase iron-sulfur subunit: BO996_08805, BO996_15765; formate dehydrogenase subunit delta: BO996_08815; formate dehydrogenase subunit gamma: BO996_15760.
* 4-Guanidinobutanamide <=> 4-Guanidinobutanoate. 4-Guanidinobutanamide + H2O <=> 4-Guanidinobutanoate + Ammonia (R03180, EC 3.5.1.4). Catalysed by amidase: BO996_13050, amiE, BO996_24620.
* L-Arginine <=> D-Arginine (R00567, EC 5.1.1.10). Catalysed by amino-acid racemase: BO996_20365.
* Indole <=> L-Tryptophan. L-Serine + Indole <=> L-Tryptophan + H2O (R00674, EC 4.2.1.20). Catalysed by tryptophan synthase alpha chain: BO996_24220; tryptophan synthase beta chain: BO996_16745, BO996_24215.
* Pyridoxal phosphate <=> Pyridoxamine phosphate. Pyridoxamine phosphate + H2O + Oxygen <=> Pyridoxal phosphate + Ammonia + Hydrogen peroxide (R00277, EC 1.4.3.5). Catalysed by pyridoxamine 5'-phosphate oxidase: BO996_18015.
* Pyridoxamine phosphate <=> Pyridoxamine. ATP + Pyridoxamine <=> ADP + Pyridoxamine phosphate (R02493, EC 2.7.1.35). Catalysed by pyridoxine kinase: pdxK.
* D-Gluconic acid <=> D-Glucono-1,5-lactone. D-Glucono-1,5-lactone + H2O <=> D-Gluconic acid (R01519, EC 3.1.1.17). Catalysed by gluconolactonase: BO996_19060.
* D-Glucono-1,5-lactone <=> D-Glucose. D-Glucose + Ubiquinone <=> D-Glucono-1,5-lactone + Ubiquinol (R06620, EC 1.1.5.2). Catalysed by quinoprotein glucose dehydrogenase: BO996_01235.
* D-Gluconic acid <=> 6-Phospho-D-gluconate. ATP + D-Gluconic acid <=> ADP + 6-Phospho-D-gluconate (R01737, EC 2.7.1.12). Catalysed by gluconokinase: BO996_17085.
* O-Phospho-L-serine <=> L-Cysteine. O-Phospho-L-serine + Hydrogen sulfide <=> L-Cysteine + Orthophosphate (R07274, EC 2.5.1.47). Catalysed by cysteine synthase: BO996_07255, BO996_23775.
* Thymine <=> Thymidine. Thymidine + Orthophosphate <=> Thymine + 2-Deoxy-D-ribose 1-phosphate (R01570, EC 2.4.2.2). Catalysed by purine/pyrimidine-nucleoside phosphorylase: BO996_21775.
* dTTP <=> dTMP. dTTP + H2O <=> dTMP + Diphosphate (R11323, EC 3.6.1.-). Catalysed by nucleoside triphosphate pyrophosphatase: BO996_15955.
* Thymidine <=> dTMP. dTMP + H2O <=> Thymidine + Orthophosphate (R01569, EC 3.1.3.5). Catalysed by 5'-nucleotidase: BO996_26680; 5'/3'-nucleotidase: BO996_23145; 5'-nucleotidase / UDP-sugar diphosphatase: BO996_26785.
* 7,8-Diaminononanoate <=> 8-Amino-7-(carboxyamino)nonanoate. 7,8-Diaminononanoate + CO2 <=> 8-Amino-7-(carboxyamino)nonanoate (R12933, EC 6.3.3.3). Catalysed by dethiobiotin synthetase: BO996_08675.
* Pimeloyl-CoA <=> 6-Carboxyhex-2-enoyl-CoA. Pimeloyl-CoA + NAD+ <=> 6-Carboxyhex-2-enoyl-CoA + NADH + H+ (R05311, EC 1.3.1.62). Catalysed by pimeloyl-CoA dehydrogenase large subunit: BO996_07105; pimeloyl-CoA dehydrogenase small subunit: BO996_07110.
* 3-Hydroxypimeloyl-CoA <=> 3-Oxopimeloyl-CoA. 3-Hydroxypimeloyl-CoA + NAD+ <=> 3-Oxopimeloyl-CoA + NADH + H+ (R05305, EC 1.1.1.35). Catalysed by 3-hydroxyacyl-CoA dehydrogenase: BO996_06825, BO996_07095, BO996_15205.
* 3-Oxopimeloyl-CoA <=> Glutaryl-CoA. 3-Oxopimeloyl-CoA + CoA <=> Glutaryl-CoA + Acetyl-CoA (R05586, EC 2.3.1.16). Catalysed by acetyl-CoA acyltransferase: BO996_07100, BO996_15210, BO996_21985, BO996_03555, BO996_06830.
* Biotin <=> Biotinyl-5'-AMP. ATP + Biotin <=> Diphosphate + Biotinyl-5'-AMP (R01074, EC 6.3.4.15). Catalysed by BirA family transcriptional regulator, biotin operon repressor / biotin---[acetyl-CoA-carboxylase] ligase: BO996_04475.
* Biotinyl-5'-AMP <=> Holo-[carboxylase]. Biotinyl-5'-AMP + Apo-[carboxylase] <=> AMP + Holo-[carboxylase] (R05145, EC 6.3.4.15). Catalysed by BirA family transcriptional regulator, biotin operon repressor / biotin---[acetyl-CoA-carboxylase] ligase: BO996_04475.
* (S)-Ureidoglycolate <=> Urea. (S)-Ureidoglycolate <=> Glyoxylate + Urea (R00776, EC 4.3.2.3). Catalysed by ureidoglycolate lyase: BO996_23400.
* Urea <=> HCO3-. Urea + 2 H2O <=> HCO3- + 2 Ammonia (R13420, EC 3.5.1.5). Catalysed by urease subunit alpha: BO996_06035; urease subunit beta: BO996_06040; urease subunit gamma: BO996_06050.
* HCO3- <=> CO2. HCO3- + H+ <=> CO2 + H2O (R10092, EC 4.2.1.1). Catalysed by carbonic anhydrase: BO996_05690, BO996_28130; carbonic anhydrase: BO996_23570.
* Tetrahydrobiopterin <=> 4a-Hydroxytetrahydrobiopterin. L-Phenylalanine + Tetrahydrobiopterin + Oxygen <=> L-Tyrosine + 4a-Hydroxytetrahydrobiopterin (R07211, EC 1.14.16.1). Catalysed by phenylalanine-4-hydroxylase: BO996_06455.
* 4a-Hydroxytetrahydrobiopterin <=> Dihydrobiopterin. 4a-Hydroxytetrahydrobiopterin <=> Dihydrobiopterin + H2O (R04734, EC 4.2.1.96). Catalysed by 4a-hydroxytetrahydrobiopterin dehydratase: BO996_24795.
* Tetrahydrobiopterin <=> 7,8-Dihydrobiopterin. Tetrahydrobiopterin + NADP+ <=> 7,8-Dihydrobiopterin + NADPH + H+ (R11765, EC 1.5.1.3). Catalysed by dihydrofolate reductase: BO996_22820.
* L-Ornithine <=> L-Proline. L-Ornithine <=> L-Proline + Ammonia (R00671, EC 4.3.1.12). Catalysed by ornithine cyclodeaminase: BO996_03475.
* O-Acetyl-L-serine <=> S-Sulfo-L-cysteine. O-Acetyl-L-serine + Thiosulfate <=> S-Sulfo-L-cysteine + Acetate (R03132, EC 2.5.1.144). Catalysed by S-sulfo-L-cysteine synthase (O-acetyl-L-serine-dependent): BO996_10310.
* Galactosylceramide <=> Sulfatide. Sulfatide + H2O <=> Galactosylceramide + Sulfate (R04856, EC 3.1.6.1). Catalysed by arylsulfatase: BO996_14410.
* Reduced FMN <=> FMN. Reduced FMN + NADP+ <=> FMN + NADPH + H+ (R05706, EC 1.5.1.38). Catalysed by FMN reductase: BO996_08375, BO996_12005.
* Reduced FMN <=> Dimethylbenzimidazole. Reduced FMN + Oxygen <=> Dimethylbenzimidazole + D-Erythrose 4-phosphate + H2O (R09083, EC 1.13.11.79). Catalysed by 5,6-dimethylbenzimidazole synthase: BO996_12930.
* 2-Hydroxy-5-carboxymethylmuconate semialdehyde <=> 5-Carboxymethyl-2-hydroxymuconate. 2-Hydroxy-5-carboxymethylmuconate semialdehyde + NADP+ + H2O <=> 5-Carboxymethyl-2-hydroxymuconate + NADPH + H+ (R04419, EC 1.1.1.312). Catalysed by 2-hydroxy-4-carboxymuconate semialdehyde hemiacetal dehydrogenase: BO996_20095.
* 2-Hydroxyhepta-2,4-dienedioate <=> 2,4-Dihydroxyhept-2-enedioate. 2-Hydroxyhepta-2,4-dienedioate + H2O <=> 2,4-Dihydroxyhept-2-enedioate (R06897, EC 4.2.1.-). Catalysed by 2-oxo-hept-3-ene-1,7-dioate hydratase: BO996_02485, BO996_08440.
* 2-Oxohept-3-enedioate <=> 2,4-Dihydroxyhept-2-enedioate. 2-Oxohept-3-enedioate + H2O <=> 2,4-Dihydroxyhept-2-enedioate (R04132, EC 4.2.1.-). Catalysed by 2-oxo-hept-3-ene-1,7-dioate hydratase: BO996_02485, BO996_08440.
* S-(Hydroxymethyl)glutathione <=> S-Formylglutathione. S-(Hydroxymethyl)glutathione + NAD+ <=> S-Formylglutathione + NADH + H+ (R06983, EC 1.1.1.284). Catalysed by S-(hydroxymethyl)glutathione dehydrogenase / alcohol dehydrogenase: BO996_11285.
* S-Formylglutathione <=> Formate. S-Formylglutathione + H2O <=> Formate + Glutathione (R00527, EC 3.1.2.12). Catalysed by S-formylglutathione hydrolase: BO996_11280.
* Molybdoenzyme molybdenum cofactor <=> Guanylyl molybdenum cofactor. Molybdoenzyme molybdenum cofactor + GTP <=> Guanylyl molybdenum cofactor + Diphosphate (R11581, EC 2.7.7.77). Catalysed by molybdenum cofactor guanylyltransferase: BO996_22370.
* Molybdoenzyme molybdenum cofactor <=> Cytidylyl molybdenum cofactor. Molybdoenzyme molybdenum cofactor + CTP <=> Cytidylyl molybdenum cofactor + Diphosphate (R11582, EC 2.7.7.76). Catalysed by molybdenum cofactor cytidylyltransferase: BO996_18010.
* 5-Oxoproline <=> L-Glutamate. ATP + 5-Oxoproline + 2 H2O <=> ADP + Orthophosphate + L-Glutamate (R00251, EC 3.5.2.9). Catalysed by 5-oxoprolinase (ATP-hydrolysing): BO996_22875; 5-oxoprolinase (ATP-hydrolysing) subunit A: BO996_02965, BO996_26800.
* Propanoate <=> Propanoyl-CoA. ATP + Propanoate + CoA <=> ADP + Orthophosphate + Propanoyl-CoA (R00920, EC 6.2.1.13). Catalysed by acetate---CoA ligase (ADP-forming): BO996_05575, BO996_07015, BO996_08300, BO996_12720.
* Propanoate <=> Propanoyl-CoA. ATP + Propanoate + CoA <=> AMP + Diphosphate + Propanoyl-CoA (R00925, EC 6.2.1.1, 6.2.1.17). Catalysed by acetyl-CoA synthetase: BO996_08310, BO996_12685; propionyl-CoA synthetase: BO996_18110.
* Propanoate <=> Propanoyl-CoA. Acetyl-CoA + Propanoate <=> Acetate + Propanoyl-CoA (R00928, EC 2.8.3.1). Catalysed by propionate CoA-transferase: BO996_19290.
* Propanoate <=> Propanoyl phosphate. ATP + Propanoate <=> ADP + Propanoyl phosphate (R01353, EC 2.7.2.1). Catalysed by acetate kinase: BO996_03815.
* D-Tagatose 6-phosphate <=> D-Tagatose 1,6-bisphosphate. D-Tagatose 6-phosphate + ATP <=> D-Tagatose 1,6-bisphosphate + ADP (R03236, EC 2.7.1.11). Catalysed by ATP-dependent phosphofructokinase / diphosphate-dependent phosphofructokinase: BO996_24275.
* D-Tagatose 1,6-bisphosphate <=> D-Glyceraldehyde 3-phosphate. D-Tagatose 1,6-bisphosphate <=> Glycerone phosphate + D-Glyceraldehyde 3-phosphate (R01069, EC 4.1.2.40). Catalysed by D-tagatose-1,6-bisphosphate aldolase subunit GatZ/KbaZ: BO996_14695.
* myo-Inositol 4-phosphate <=> myo-Inositol. myo-Inositol 4-phosphate + H2O <=> myo-Inositol + Orthophosphate (R01186, EC 3.1.3.25). Catalysed by myo-inositol-1(or 4)-monophosphatase: BO996_10740.
* Agmatine <=> N-Carbamoylputrescine. Agmatine + H2O <=> N-Carbamoylputrescine + Ammonia (R01416, EC 3.5.3.12). Catalysed by agmatine deiminase: BO996_14265.
* 4-Aminobutyraldehyde <=> 4-Aminobutanoate. 4-Aminobutyraldehyde + NADP+ + H2O <=> 4-Aminobutanoate + NADPH + H+ (R01986, EC 1.2.1.3). Catalysed by aldehyde dehydrogenase (NAD+): BO996_01315, BO996_22350.
* 4-Aminobutyraldehyde <=> 4-Aminobutanoate. 4-Aminobutyraldehyde + NAD+ + H2O <=> 4-Aminobutanoate + NADH + H+ (R02549, EC 1.2.1.3). Catalysed by aldehyde dehydrogenase (NAD+): BO996_01315, BO996_22350.
* Putrescine <=> N-Acetylputrescine. Acetyl-CoA + Putrescine <=> CoA + N-Acetylputrescine (R01154, EC 2.3.1.57). Catalysed by diamine N-acetyltransferase: BO996_13195.
* 5-Hydroxy-N-formylkynurenine <=> 5-Hydroxykynurenine. 5-Hydroxy-N-formylkynurenine + H2O <=> 5-Hydroxykynurenine + Formate (R04911, EC 3.5.1.9). Catalysed by arylformamidase: BO996_20305; arylformamidase: BO996_10075.
* 3,4-Dihydroxymandelaldehyde <=> 3,4-Dihydroxyphenylethyleneglycol. 3,4-Dihydroxyphenylethyleneglycol + NAD+ <=> 3,4-Dihydroxymandelaldehyde + NADH + H+ (R04880, EC 1.1.1.1). Catalysed by S-(hydroxymethyl)glutathione dehydrogenase / alcohol dehydrogenase: BO996_11285; alcohol dehydrogenase, propanol-preferring: BO996_13245.
* Creatinine <=> Creatine. Creatinine + H2O <=> Creatine (R01884, EC 3.5.2.10). Catalysed by creatinine amidohydrolase: BO996_00320.
* Creatinine <=> N-Methylhydantoin. Creatinine + H2O <=> N-Methylhydantoin + Ammonia (R02922, EC 3.5.4.21). Catalysed by cytosine/creatinine deaminase: BO996_22970.
* N-Methylhydantoin <=> N-Carbamoylsarcosine. ATP + N-Methylhydantoin + 2 H2O <=> ADP + Orthophosphate + N-Carbamoylsarcosine (R03187, EC 3.5.2.14). Catalysed by N-methylhydantoinase A: BO996_26325; N-methylhydantoinase B: BO996_26320.
* L-Glutamate 5-semialdehyde <=> L-Glutamate. L-Glutamate 5-semialdehyde + NAD+ + H2O <=> L-Glutamate + NADH + H+ (R00245, EC 1.2.1.88). Catalysed by RHH-type transcriptional regulator, proline utilization regulon repressor / proline dehydrogenase / delta 1-pyrroline-5-carboxylate dehydrogenase: putA.
* Parapyruvate <=> Pyruvate. Parapyruvate <=> 2 Pyruvate (R00008, EC 4.1.3.17). Catalysed by 4-hydroxy-4-methyl-2-oxoglutarate aldolase: BO996_19075, BO996_20115.
* D-Tagatose <=> D-Tagatose 6-phosphate. ATP + D-Tagatose <=> ADP + D-Tagatose 6-phosphate (R02927, EC 2.7.1.101). Catalysed by tagatose kinase: BO996_14700.
* sn-Glycerol 3-phosphate <=> Glycerone phosphate. sn-Glycerol 3-phosphate + NAD+ <=> Glycerone phosphate + NADH + H+ (R00842, EC 1.1.1.94). Catalysed by glycerol-3-phosphate dehydrogenase (NAD(P)+): BO996_08590.
* sn-Glycerol 3-phosphate <=> Glycerone phosphate. sn-Glycerol 3-phosphate + NADP+ <=> Glycerone phosphate + NADPH + H+ (R00844, EC 1.1.1.94). Catalysed by glycerol-3-phosphate dehydrogenase (NAD(P)+): BO996_08590.
* sn-Glycerol 3-phosphate <=> Glycerol. ATP + Glycerol <=> ADP + sn-Glycerol 3-phosphate (R00847, EC 2.7.1.30). Catalysed by glycerol kinase: BO996_05200, BO996_05740.
* sn-Glycerol 3-phosphate <=> Glycerone phosphate. sn-Glycerol 3-phosphate + FAD <=> Glycerone phosphate + FADH2 (R00848, EC 1.1.5.3). Catalysed by glycerol-3-phosphate dehydrogenase: BO996_05240, BO996_05735.
* sn-Glycerol 3-phosphate <=> 1-Acyl-sn-glycerol 3-phosphate. Acyl phosphate + sn-Glycerol 3-phosphate <=> 1-Acyl-sn-glycerol 3-phosphate + Orthophosphate (R12241, EC 2.3.1.275). Catalysed by acyl phosphate:glycerol-3-phosphate acyltransferase: BO996_21855.
* Acylglycerone phosphate <=> O-Alkylglycerone phosphate. Acylglycerone phosphate + Long-chain alcohol <=> O-Alkylglycerone phosphate + Long-chain acid anion (R04311, EC 2.5.1.26). Catalysed by alkyldihydroxyacetonephosphate synthase: BO996_05730.
* 1-Organyl-2-lyso-sn-glycero-3-phosphocholine <=> 1-Radyl-2-acyl-sn-glycero-3-phosphocholine. 1-Radyl-2-acyl-sn-glycero-3-phosphocholine + H2O <=> 1-Organyl-2-lyso-sn-glycero-3-phosphocholine + Carboxylate (R07387, EC 3.1.1.4). Catalysed by phospholipase A1/A2: BO996_00500.
* 1,2-Diacyl-sn-glycerol <=> Phosphatidate. ATP + 1,2-Diacyl-sn-glycerol <=> ADP + Phosphatidate (R02240, EC 2.7.1.107). Catalysed by diacylglycerol kinase (ATP): BO996_22300.
* 3-(Methylthio)propanoate <=> 1,2-Dihydroxy-5-(methylthio)pent-1-en-3-one. 1,2-Dihydroxy-5-(methylthio)pent-1-en-3-one + Oxygen <=> 3-(Methylthio)propanoate + Formate + CO (R07363, EC 1.13.11.53). Catalysed by 1,2-dihydroxy-3-keto-5-methylthiopentene dioxygenase: BO996_14675.
* CDP-diacylglycerol <=> Phosphatidylglycerophosphate. CDP-diacylglycerol + sn-Glycerol 3-phosphate <=> CMP + Phosphatidylglycerophosphate (R01801, EC 2.7.8.5). Catalysed by CDP-diacylglycerol---glycerol-3-phosphate 3-phosphatidyltransferase: BO996_13295.
* Cardiolipin <=> Phosphatidylglycerol. 2 Phosphatidylglycerol <=> Cardiolipin + Glycerol (R07390, EC 2.7.8.-). Catalysed by cardiolipin synthase A/B: BO996_11605, BO996_15840.
* Cardiolipin <=> Phosphatidylglycerol. Phosphatidylglycerol + Phosphatidylethanolamine <=> Cardiolipin + Ethanolamine (R11062, EC 2.7.8.-). Catalysed by cardiolipin synthase C: BO996_23170, BO996_23995.
* D-Glucose 6-phosphate <=> D-Fructose 6-phosphate (R00771, EC 5.3.1.9). Catalysed by glucose-6-phosphate isomerase: BO996_26080, BO996_26535.
* Glutathione <=> Cys-Gly. Glutathione + H2O <=> Cys-Gly + L-Glutamate (R00494, EC 3.4.19.13). Catalysed by gamma-glutamyltranspeptidase / glutathione hydrolase: BO996_07200, BO996_09865, BO996_17185, BO996_20680.
* Cys-Gly <=> Glycine + L-Cysteine. Cys-Gly + H2O <=> L-Cysteine + Glycine (R00899, EC 3.4.11.1, 3.4.11.2). Catalysed by leucyl aminopeptidase: BO996_16040, BO996_19995; aminopeptidase N: BO996_14915.
* Glutathione <=> (5-L-Glutamyl)-L-amino acid. Glutathione + L-Amino acid <=> Cys-Gly + (5-L-Glutamyl)-L-amino acid (R01262, EC 2.3.2.2). Catalysed by gamma-glutamyltranspeptidase / glutathione hydrolase: BO996_07200, BO996_09865, BO996_17185, BO996_20680.
* Glutathione <=> R-S-Glutathione. RX + Glutathione <=> Halide + R-S-Glutathione (R03522, EC 2.5.1.18). Catalysed by glutathione S-transferase: BO996_00645, BO996_02775, BO996_06405, BO996_08065, BO996_14310, BO996_15245, BO996_20745, BO996_21385, BO996_22110, BO996_26670, BO996_27480, BO996_28065.
